Cardiolipin Biosynthesis CL(12:0(3-OH)/16:1(9Z)/12:0(3-OH)/16:1(9Z)) (SMP0668946)

Organism: Escherichia coli (strain K12)
Category: Metabolite Pathway / Metabolic
Propagated by homology from SMP0631247

Summary
Phospholipids are membrane components in E. coli. The major phospholipids of E. coli are phosphatidylethanolamine, phosphatidylglycerol, and cardiolipin. All phospholipids contain sn-glycerol-3-phosphate esterified with fatty acids at the sn-1 and sn-2 positions. The reaction starts from a glycerone phosphate (dihydroxyacetone phosphate) produced in glycolysis. The glycerone phosphate is transformed into an sn-glycerol 3-phosphate (glycerol 3 phosphate) by NADPH-driven glycerol-3-phosphate dehydrogenase. sn-Glycerol 3-phosphate is transformed to a 1-acyl-sn-glycerol 3-phosphate (lysophosphatidic acid). This can be achieved by an sn-glycerol-3-phosphate acyltransferase that interacts either with a long-chain acyl-CoA or with an acyl-[acp]. The 1-acyl-sn-glycerol 3-phosphate is transformed into a 1,2-diacyl-sn-glycerol 3-phosphate (phosphatidic acid) through a 1-acylglycerol-3-phosphate O-acyltransferase. This compound is then converted into a CPD-diacylglycerol through a CTP phosphatidate cytididyltransferase. CPD-diacylglycerol can be transformed either into an L-1-phosphatidylserine or an L-1-phosphatidylglycerol-phosphate through a phosphatidylserine synthase or a phosphatidylglycerophosphate synthase, respectively. The L-1-phosphatidylserine transforms into L-1-phosphatidylethanolamine through a phosphatidylserine decarboxylase. On the other hand, L-1-phosphatidylglycerol-phosphate gets transformed into an L-1-phosphatidyl-glycerol through a phosphatidylglycerophosphatase. These 2 products combine to produce a cardiolipin and an ethanolamine. The L-1 phosphatidyl-glycerol can also interact with cardiolipin synthase resulting in a glycerol and a cardiolipin.

References
PMID 8905232, PMID 9278503, PMID 16738553, PMID 3003065, PMID 8195097, PMID 9097040, PMID 2846510